metaCyc (sthiele/pyasp): mandelate degradation I
Organism: an organism or community that the file does not name
5 reactions.
The model file names no subsystems; reactions are grouped by the subsystem or pathway that their identifiers have in BiGG, VMH, KEGG or MetaCyc, so a group may be only a fragment of its pathway.

reaction | equation | compartment | EC | gene rule | PMID
MANDELATE-RACEMASE-RXN: mandelate racemase | (R)-mandelate: C8H7O3 <-> (S)-mandelate: C8H7O3 | CCO-CYTOSOL | - | - | -
MANDELATE-DEHYDROGENASE-RXN: (S)-2-hydroxy-2-phenylacetate:acceptor 2-oxidoreductase | (S)-mandelate: C8H7O3 + an oxidized electron acceptor: <-> phenylglyoxylate: C8H5O3 + a reduced electron acceptor: H2an oxidized electron acceptor | CCO-CYTOSOL | - | - | -
BENZOYLFORMATE-DECARBOXYLASE-RXN: benzoylformate carboxy-lyase | phenylglyoxylate: C8H5O3 + H+: H <-> CO2: CO2 + benzaldehyde: C7H6O | CCO-CYTOSOL | - | - | -
BENZALDEHYDE-DEHYDROGENASE-NAD+-RXN: Benzaldehyde:NAD+ oxidoreductase | benzaldehyde: C7H6O + H2O: H2O + NAD+: C21H26N7O14P2 <-> benzoate: C7H5O2 + NADH: C21H27N7O14P2 + 2 H+: H | CCO-CYTOSOL | - | - | -
BENZALDEHYDE-DEHYDROGENASE-NADP+-RXN: benzaldehyde:NADP+ oxidoreductase | H2O: H2O + NADP+: C21H25N7O17P3 + benzaldehyde: C7H6O <-> 2 H+: H + NADPH: C21H26N7O17P3 + benzoate: C7H5O2 | CCO-CYTOSOL | - | - | -